Citric acid cycle in Lactobacillus paracasei M36
Subsystem of AGORA2 Lactobacillus paracasei M36, a genome-scale metabolic model of Lactobacillus paracasei M36, version 2.01. It holds 10 reactions and 12 genes.
Reactions are grouped by the subsystem they have in other AGORA2 strains.

- Citrate <-> Isocitrate in the cytoplasm. Aconitase (EC 4.2.1.3), no gene assigned.
- Isocitrate + NADP+ <-> 2-Oxoglutarate + CO2 + NADPH in the cytoplasm. isocitrate dehydrogenase (NADP) (EC 1.1.1.42), no gene assigned.
- Citrate -> Acetate + Oxaloacetate in the cytoplasm. Citrate Lyase (EC 4.1.3.6), encoded by LCAM36_RS04580 or LCAM36_RS04585 or WP_003588201.1 or LCAM36_RS04575.
- Acetyl-CoA + H2O + Oxaloacetate -> Citrate + CoA + H+ in the cytoplasm. citrate synthase (EC 2.3.3.1, 2.3.3.16, 2.3.3.3), no gene assigned.
- ITP(3-) + Oxaloacetate -> CO2 + IDP(3-) + Phosphoenolpyruvate in the cytoplasm. ITP oxaloacetate carboxy lyase adding ITP phosphoenolpyruvate forming, irreversible, encoded by LCAM36_RS05685 or WP_003588036.1.
- ATP + Oxaloacetate -> ADP + CO2 + Phosphoenolpyruvate in the cytoplasm. phosphoenolpyruvate carboxykinase (EC 4.1.1.49), encoded by 1051657.3.2131_20.peg.
- Fumarate + Ubiquinol-8 -> Ubiquinone-8 + Succinate in the cytoplasm. fumarate reductase (EC 1.3.99.1), no gene assigned.
- FAD + Succinate <-> FADH2 + Fumarate in the cytoplasm. succinate dehydrogenase (EC 1.3.5.2), encoded by LCAM36_RS07610.
- Fumarate + H2O <-> L-malate in the cytoplasm. Fumarase (EC 4.2.1.2), encoded by 1051657.3.2658_36.peg.
- L-malate + NAD+ -> CO2 + NADH + Pyruvate in the cytoplasm. malic enzyme (NAD) (EC 1.1.1.38), encoded by LCAM36_RS09980 or WP_003577101.1 or WP_003569265.1.

Genes: LCAM36_RS04580, LCAM36_RS04585, WP_003588201.1, LCAM36_RS04575, 1051657.3.2658_36.peg, LCAM36_RS09980, WP_003577101.1, WP_003569265.1, LCAM36_RS05685, WP_003588036.1, 1051657.3.2131_20.peg, LCAM36_RS07610